Glycosphingolipid biosynthesis-lacto and neolacto series in Homo sapiens
Subsystem of Generic genome-scale metabolic model of Homo sapiens (QuantitativeBiology/ai-hackathon-humangem), a genome-scale metabolic model of Homo sapiens. It holds 51 reactions and 27 genes.

1. UDP-GlcNAc:betaGal beta-1,3-N-acetylglucosaminyltransferase (LacCer pool) (MAR00859), EC 2.4.1.206
   LacCer pool + UDP-N-acetylglucosamine → H+ + lc3Cer + UDP  (cytosol)
   Genes: B3GNT5

2. N-acetyl-beta-D-glucosaminide beta-(1,3)-galactosyltransferase (lc3Cer) (MAR00860), EC 2.4.1.86
   lc3Cer + UDP-galactose → H+ + lc4Cer + UDP  (cytosol)
   Genes: B3GALT2 or B3GALT1 or B3GALT5

3. N-acetyllactosaminide alpha-2,3-sialyltransferase (CMP-N-acetylneuraminate) (MAR00861), EC 2.4.3.6
   CMP-N-acetylneuraminate + lc4Cer → 3-isoLM1 + CMP  (cytosol)
   Genes: ST3GAL4 or ST3GAL3

4. 3-galactosyl-N-acetylglucosaminide 4-alpha-L-fucosyltransferase (3-isoLM1) (MAR00862), EC 2.4.1.65
   3-isoLM1 + GDP-L-fucose → fuc-3-isoLM1 + GDP + H+  (cytosol)
   Genes: FUT5 or FUT6 or FUT3

5. 3-galactosyl-N-acetylglucosaminide 4-alpha-L-fucosyltransferase (GDP-L-fucose) (MAR00863), EC 2.4.1.65
   GDP-L-fucose + lc4Cer → fuc-Lc4Cer + GDP + H+  (cytosol)
   Genes: FUT5 or FUT6 or FUT3

6. type 1 galactoside alpha-(1,2)-fucosyltransferase (GDP-L-fucose) (MAR00864), EC 2.4.1.69
   GDP-L-fucose + lc4Cer → GDP + H+ + IV2Fuc-Lc4Cer  (cytosol)
   Genes: FUT1 or FUT2

7. IV2Fuc-Lc4Cer to G00042 conversion (MAR00867), EC 2.4.1.40
   IV2Fuc-Lc4Cer + UDP-N-acetyl-D-galactosamine → H+ + type I A glycolipid + UDP  (cytosol)
   Genes: ABO

8. 3-galactosyl-N-acetylglucosaminide 4-alpha-L-fucosyltransferase (GDP-L-fucose) (MAR00870), EC 2.4.1.65
   GDP-L-fucose + type I A glycolipid → fucacgalfucgalacglcgalgluside heparan sulfate + GDP + H+  (cytosol)
   Genes: FUT5 or FUT6 or FUT3

9. fucosylgalactoside 3-alpha-galactosyltransferase (IV2Fuc-Lc4Cer) (MAR00868), EC 2.4.1.37
   IV2Fuc-Lc4Cer + UDP-galactose → H+ + type I B glycolipid + UDP  (cytosol)
   Genes: ABO

10. 3-galactosyl-N-acetylglucosaminide 4-alpha-L-fucosyltransferase (G00040) (MAR00873), EC 2.4.1.65
   G00040 + GDP + H+ ⇌ GDP-L-fucose + type I B glycolipid  (cytosol)
   Genes: FUT5 or FUT3

11. Galactoside alpha-1,2-L-fucosyltransferase (MAR00866), EC 2.4.1.69
   G00038 + GDP-L-fucose → GDP + H+ + type I B glycolipid  (cytosol)
   Genes: FUT1 or FUT2

12. 3-galactosyl-N-acetylglucosaminide 4-alpha-L-fucosyltransferase (GDP-L-fucose) (MAR00871), EC 2.4.1.65
   GDP-L-fucose + IV2Fuc-Lc4Cer → GDP + H+ + IV2Fuc,III4Fuc-Lc4Cer  (cytosol)
   Genes: FUT5 or FUT6 or FUT3

13. 4-galactosyl-N-acetylglucosaminide 3-alpha-L-fucosyltransferase (GDP-L-fucose) (MAR00878), EC 2.4.1.152, 2.4.1.-
   GDP-L-fucose + sialyl-3-paragloboside → GDP + H+ + IV3NeuAc,III3Fuc-nLc4Cer  (cytosol)
   Genes: FUT9 or FUT7 or FUT4

14. type 1 galactoside alpha-(1,2)-fucosyltransferase (GDP-L-fucose) (MAR00880), EC 2.4.1.69
   GDP-L-fucose + nLc5Cer(G00051) → GDP + H+ + type II B antigen  (cytosol)
   Genes: FUT1 or FUT2

15. 4-galactosyl-N-acetylglucosaminide 3-alpha-L-fucosyltransferase (GDP-L-fucose) (MAR00882), EC 2.4.1.152, 2.4.1.-
   GDP-L-fucose + IV2Fuc-nLc4Cer → GDP + H+ + III3,IV2Fuc-nLc4Cer  (cytosol)
   Genes: FUT9 or FUT7 or FUT4

16. type 1 galactoside alpha-(1,2)-fucosyltransferase (GDP-L-fucose) (MAR00883), EC 2.4.1.69
   GDP-L-fucose + paragloboside → GDP + H+ + IV2Fuc-nLc4Cer  (cytosol)
   Genes: FUT1 or FUT2

17. fucosylgalactoside 3-alpha-galactosyltransferase (IV2Fuc-nLc4Cer) (MAR00881), EC 2.4.1.37
   IV2Fuc-nLc4Cer + UDP-galactose → H+ + type II B antigen + UDP  (cytosol)
   Genes: ABO

18. IV2Fuc-nLc4Cer to type II A antigen conversion (MAR00884), EC 2.4.1.40
   IV2Fuc-nLc4Cer + UDP-N-acetyl-D-galactosamine → H+ + type II A antigen + UDP  (cytosol)
   Genes: ABO

19. type II A antigen to G00057 conversion (MAR00885), EC 2.4.1.-
   type II A antigen + UDP-galactose → G00057 + H+ + UDP  (cytosol)

20. type 1 galactoside alpha-(1,2)-fucosyltransferase (G00057) (MAR00886), EC 2.4.1.69
   G00057 + GDP-L-fucose → GDP + H+ + type III H glycolipid  (cytosol)
   Genes: FUT1 or FUT2

21. G00058 to G00059 conversion (MAR00887), EC 2.4.1.40
   type III H glycolipid + UDP-N-acetyl-D-galactosamine → H+ + type III A glycolipid + UDP  (cytosol)
   Genes: ABO

22. 4-galactosyl-N-acetylglucosaminide 3-alpha-L-fucosyltransferase (GDP-L-fucose) (MAR00888), EC 2.4.1.152, 2.4.1.65, 2.4.1.-
   GDP-L-fucose + paragloboside → GDP + H+ + III3Fuc-nLc4Cer  (cytosol)
   Genes: FUT5 or FUT6 or FUT3 or FUT9 or FUT4

23. 4-galactosyl-N-acetylglucosaminide 3-alpha-L-fucosyltransferase (GDP-L-fucose) (MAR00893), EC 2.4.1.152, 2.4.1.65, 2.4.1.-
   GDP-L-fucose + nLc8Cer → G00084 + GDP + H+  (cytosol)
   Genes: FUT5 or FUT6 or FUT3 or FUT9 or FUT4

24. 4-galactosyl-N-acetylglucosaminide 3-alpha-L-fucosyltransferase (G00084) (MAR00894), EC 2.4.1.152, 2.4.1.65, 2.4.1.-
   G00084 + GDP-L-fucose → G00085 + GDP + H+  (cytosol)
   Genes: FUT5 or FUT6 or FUT3 or FUT9 or FUT4

25. 4-galactosyl-N-acetylglucosaminide 3-alpha-L-fucosyltransferase (G00085) (MAR00895), EC 2.4.1.152, 2.4.1.65, 2.4.1.-
   G00085 + GDP-L-fucose → G00086 + GDP + H+  (cytosol)
   Genes: FUT5 or FUT6 or FUT3 or FUT9 or FUT4

26. 4-galactosyl-N-acetylglucosaminide 3-alpha-L-fucosyltransferase (GDP-L-fucose) (MAR00896), EC 2.4.1.152, 2.4.1.65, 2.4.1.-
   GDP-L-fucose + nLc6Cer → GDP + H+ + V3Fuc-nLc6Cer  (cytosol)
   Genes: FUT5 or FUT6 or FUT3 or FUT9 or FUT4

27. 4-galactosyl-N-acetylglucosaminide 3-alpha-L-fucosyltransferase (GDP-L-fucose) (MAR00897), EC 2.4.1.152, 2.4.1.65, 2.4.1.-
   GDP-L-fucose + V3Fuc-nLc6Cer → GDP + H+ + V3Fuc,III3Fuc-nLc6Cer  (cytosol)
   Genes: FUT5 or FUT6 or FUT3 or FUT9 or FUT4

28. type 1 galactoside alpha-(1,2)-fucosyltransferase (GDP-L-fucose) (MAR00898), EC 2.4.1.69
   GDP-L-fucose + nLc6Cer → GDP + H+ + VI2Fuc-nLc6  (cytosol)
   Genes: FUT1 or FUT2

29. 4-galactosyl-N-acetylglucosaminide 3-alpha-L-fucosyltransferase (GDP-L-fucose) (MAR00899), EC 2.4.1.152, 2.4.1.65, 2.4.1.-
   GDP-L-fucose + VI2Fuc-nLc6 → G00081 + GDP + H+  (cytosol)
   Genes: FUT5 or FUT6 or FUT3 or FUT9 or FUT4

30. 4-galactosyl-N-acetylglucosaminide 3-alpha-L-fucosyltransferase (G00081) (MAR00900), EC 2.4.1.152, 2.4.1.65, 2.4.1.-
   G00081 + GDP-L-fucose → G00082 + GDP + H+  (cytosol)
   Genes: FUT5 or FUT6 or FUT3 or FUT9 or FUT4

31. fucosylgalactoside 3-alpha-galactosyltransferase (UDP-galactose) (MAR00901), EC 2.4.1.37
   UDP-galactose + VI2Fuc-nLc6 → G00083 + H+ + UDP  (cytosol)
   Genes: ABO

32. UDP-N-acetyl-D-galactosamine to G00072 conversion (MAR00902), EC 2.4.1.40
   UDP-N-acetyl-D-galactosamine + VI2Fuc-nLc6 → G00072 + H+ + UDP  (cytosol)
   Genes: ABO

33. G00072 to G00073 conversion (MAR00903), EC 2.4.1.-
   G00072 + UDP-galactose → G00073 + H+ + UDP  (cytosol)

34. type 1 galactoside alpha-(1,2)-fucosyltransferase (G00073) (MAR00904), EC 2.4.1.69
   G00073 + GDP-L-fucose → G00074 + GDP + H+  (cytosol)
   Genes: FUT1 or FUT2

35. G00074 to type IIIAb conversion (MAR00905), EC 2.4.1.40
   G00074 + UDP-N-acetyl-D-galactosamine → H+ + type IIIAb + UDP  (cytosol)
   Genes: ABO

36. type 1 galactoside alpha-(1,2)-fucosyltransferase (GDP-L-fucose) (MAR00908), EC 2.4.1.69
   GDP-L-fucose + iso-nLc8Cer → GDP + H+ + monofucosyllactoisooctaosylceramide  (cytosol)
   Genes: FUT1 or FUT2

37. type 1 galactoside alpha-(1,2)-fucosyltransferase (GDP-L-fucose) (MAR00909), EC 2.4.1.69
   GDP-L-fucose + monofucosyllactoisooctaosylceramide → G00079 + GDP + H+  (cytosol)
   Genes: FUT1 or FUT2

38. 4-galactosyl-N-acetylglucosaminide 3-alpha-L-fucosyltransferase (GDP-L-fucose) (MAR00911), EC 2.4.1.152, 2.4.1.65, 2.4.1.-
   GDP-L-fucose + nLc6Cer → GDP + H+ + III3Fuc-nLc6Cer  (cytosol)
   Genes: FUT5 or FUT6 or FUT3 or FUT9 or FUT4

39. N-acetyllactosaminide 3-alpha-galactosyltransferase (lc4Cer) (MAR00865), EC 2.4.1.87
   lc4Cer + UDP-galactose → G00038 + H+ + UDP  (cytosol)
   Genes: GBGT1

40. beta-1,4-galactosyltransferase (lc3Cer) (MAR00875), EC 2.4.1.-
   lc3Cer + UDP-galactose → H+ + paragloboside + UDP  (cytosol)
   Genes: B4GALT1 or B4GALT2 or B4GALT4 or B4GALT3

41. ST3 beta-galactoside alpha-2,3-sialyltransferase (CMP-N-acetylneuraminate) (MAR00876), EC 2.4.3.6
   CMP-N-acetylneuraminate + paragloboside → CMP + H+ + sialyl-3-paragloboside  (cytosol)
   Genes: ST3GAL6

42. ST8 alpha-N-acetyl-neuraminide alpha-2,8-sialyltransferase (CMP-N-acetylneuraminate) (MAR00877), EC 2.4.3.8
   CMP-N-acetylneuraminate + sialyl-3-paragloboside → 3,8-LD1 + CMP + H+  (cytosol)
   Genes: ST8SIA1

43. N-acetyllactosaminide 3-alpha-galactosyltransferase (paragloboside) (MAR00879), EC 2.4.1.87
   paragloboside + UDP-galactose → H+ + nLc5Cer(G00051) + UDP  (cytosol)
   Genes: GBGT1

44. N-acetyllactosaminide beta-1,3-N-acetylglucosaminyltransferase (paragloboside) (MAR00889), EC 2.4.1.149, 2.4.1.-
   paragloboside + UDP-N-acetylglucosamine → H+ + nLc5Cer + UDP  (cytosol)
   Genes: B3GNT2 or B3GNT4 or B3GNT3

45. beta-1,4-galactosyltransferase (nLc5Cer) (MAR00890), EC 2.4.1.-
   nLc5Cer + UDP-galactose → H+ + nLc6Cer + UDP  (cytosol)
   Genes: B4GALT1 or B4GALT2 or B4GALT4 or B4GALT3

46. N-acetyllactosaminide beta-1,3-N-acetylglucosaminyltransferase (nLc6Cer) (MAR00891), EC 2.4.1.149, 2.4.1.-
   nLc6Cer + UDP-N-acetylglucosamine → H+ + nLc7Cer + UDP  (cytosol)
   Genes: B3GNT2 or B4GAT1 or B3GNT4 or B3GNT3

47. UDP-GlcNAc:betaGal beta-1,3-N-acetylglucosaminyltransferase (nLc7Cer) (MAR00892), EC 2.4.1.-
   nLc7Cer + UDP-galactose → H+ + nLc8Cer + UDP  (cytosol)
   Genes: B3GNT3

48. glucosaminyl (N-acetyl) transferase 2 (I blood group) (nLc6Cer) (MAR00906), EC 2.4.1.150
   nLc6Cer + UDP-N-acetylglucosamine → G00077 + H+ + UDP  (cytosol)
   Genes: GCNT2

49. G00077 to iso-nLc8Cer conversion (MAR00907), EC 2.4.1.-
   G00077 + UDP-galactose → H+ + iso-nLc8Cer + UDP  (cytosol)

50. ST3 beta-galactoside alpha-2,3-sialyltransferase (CMP-N-acetylneuraminate) (MAR00910), EC 2.4.3.6
   CMP-N-acetylneuraminate + nLc6Cer → CMP + H+ + VI3NeuAc-nLc6Cer  (cytosol)
   Genes: ST3GAL6

51. UDP-alpha-D-galactose:sphingosine 1-beta-galactosyltransferase (MAR00912), EC 2.4.1.23
   sphingosine + UDP-galactose ⇌ H+ + psychosine + UDP  (cytosol)